Organism: Mus musculus
Category: Metabolite Pathway / Metabolic

Summary
A triglyceride (TG, triacylglycerol, TAG, or triacylglyceride) is an ester derived from glycerol and three fatty acids. Triglycerides are the main constituents of body fat in humans and other animals, as well as vegetable fat. They are also present in the blood to enable the bidirectional transference of adipose fat and blood glucose from the liver, and are a major component of human skin oils. (Wikipedia) De novo biosynthesis of triglycerides is also known as the phosphatidic acid pathway, and it is mainly associated with the liver and adipose tissue. All membrane-localized enzymes are coloured dark green in the image. First, dihydroxyacetone phosphate (or glycerone phosphate) from glycolysis is used by the cytosolic enzyme glycerol-3-phosphate dehydrogenase [NAD(+)] to synthesize sn-glycerol 3-phosphate. Second, the mitochondrial outer membrane enzyme glycerol-3-phosphate acyltransferase esterifies an acyl-group to the sn-1 position of sn-glycerol 3-phosphate to form 1-acyl-sn-glycerol 3-phosphate (lysophosphatidic acid or LPA). The next three steps are localized to the endoplasmic reticulum membrane. The enzyme 1-acyl-sn-glycerol-3-phosphate acyltransferase converts LPA into phosphatidic acid (1,2-diacyl-sn-glycerol 3-phosphate) by esterifying an acyl-group to the sn-2 position of the glycerol backbone. Next, magnesium-dependent phosphatidate phosphatase catalyzes the conversion of phosphatidic acid into diacylglycerol. Last, the enzyme diacylglycerol O-acyltransferase synthesizes triacylglycerol from diacylglycerol and a fatty acyl-CoA.

Reactions among these elements
1. Dihydroxyacetone phosphate + NADH => Glycerol 3-phosphate + NAD; catalysed by Glycerol-3-phosphate dehydrogenase [NAD(+)], cytoplasmic (Gpd1)
2. Pentadecanoyl-CoA + Glycerol 3-phosphate => Coenzyme A + LysoPA(15:0/0:0); catalysed by Glycerol-3-phosphate acyltransferase (Gpam), glycerol-3-phosphate acyltransferase
3. LysoPA(15:0/0:0) + γ-Linolenoyl-CoA => Coenzyme A + PA(15:0/18:3(6Z,9Z,12Z)); catalysed by 1-Acyl-sn-glycerol-3-phosphate acyltransferase (Agpat2)
4. PA(15:0/18:3(6Z,9Z,12Z)) + Water => DG(15:0/18:3(6Z,9Z,12Z)/0:0) + Phosphate; catalysed by Phosphatidate phosphatase (Lpin1)
5. DG(15:0/18:3(6Z,9Z,12Z)/0:0) + Stearoyl-CoA => TG(15:0/18:3(6Z,9Z,12Z)/18:0) + Coenzyme A; catalysed by Diacylglycerol O-acyltransferase

Proteins
Glycerol-3-phosphate dehydrogenase [NAD(+)], cytoplasmic (Gpd1, P13707)

Metabolites
Coenzyme A; DG(15:0/18:3(6Z,9Z,12Z)/0:0); Dihydroxyacetone phosphate; Glycerol 3-phosphate; Hydrogen Ion; LysoPA(15:0/0:0); NAD; NADH; PA(15:0/18:3(6Z,9Z,12Z)); Pentadecanoyl-CoA; Phosphate; Stearoyl-CoA; TG(15:0/18:3(6Z,9Z,12Z)/18:0); Water; γ-Linolenoyl-CoA

References
PMID 3027100, PMID 3755721, PMID 3015943, PMID 1721057, PMID 16682971, PMID 16141072, PMID 9299423, PMID 14656967, PMID 15367102, PMID 11792863, PMID 11138012, PMID 9789033

Pathway: De Novo Triacylglycerol Biosynthesis TG(15:0/18:3(6Z,9Z,12Z)/18:0) (SMP0132447)